Cardiolipin Biosynthesis CL(i-12:0/a-25:0/a-15:0/a-17:0)[rac] (SMP0371691)

Organism: Homo sapiens
Category: Metabolite Pathway / Metabolic

Summary
Cardiolipin (CL) is an important component of the inner mitochondrial membrane where it constitutes about 20% of the total lipid composition. It is essential for the optimal function of numerous enzymes that are involved in mitochondrial energy metabolism (Wikipedia). Cardiolipin biosynthesis occurs mainly in the mitochondria, but there also exists an alternative synthesis route for CDP-diacylglycerol that takes place in the endoplasmic reticulum. This second route may supplement this pathway. All membrane-localized enzymes are coloured dark green in the image. First, dihydroxyacetone phosphate (or glycerone phosphate) from glycolysis is used by the cytosolic enzyme glycerol-3-phosphate dehydrogenase [NAD(+)] to synthesize sn-glycerol 3-phosphate. Second, the mitochondrial outer membrane enzyme glycerol-3-phosphate acyltransferase esterifies an acyl-group to the sn-1 position of sn-glycerol 3-phosphate to form 1-acyl-sn-glycerol 3-phosphate (lysophosphatidic acid or LPA). Third, the enzyme 1-acyl-sn-glycerol-3-phosphate acyltransferase converts LPA into phosphatidic acid (PA or 1,2-diacyl-sn-glycerol 3-phosphate) by esterifying an acyl-group to the sn-2 position of the glycerol backbone. PA is then transferred to the inner mitochondrial membrane to continue cardiolipin synthesis. Fourth, magnesium-dependent phosphatidate cytidylyltransferase catalyzes the conversion of PA into CDP-diacylglycerol. Fifth, CDP-diacylglycerol--glycerol-3-phosphate 3-phosphatidyltransferase synthesizes phosphatidylglycerophosphate (PGP). Sixth, phosphatidylglycerophosphatase and protein-tyrosine phosphatase dephosphorylates PGP to form phosphatidylglycerol (PG). Last, cardiolipin synthase catalyzes the synthesis of cardiolipin by transferring a phosphatidyl group from a second CDP-diacylglycerol to PG. It requires a divalent metal cation cofactor.

Reactions among these elements
1. Dihydroxyacetone phosphate + NADH => Glycerol 3-phosphate + NAD; catalysed by Glycerol-3-phosphate dehydrogenase [NAD(+)], cytoplasmic (GPD1)
2. Isododecanoyl-CoA + Glycerol 3-phosphate => Coenzyme A + LysoPA(i-12:0/0:0); catalysed by Glycerol-3-phosphate acyltransferase (GPAM)
3. LysoPA(i-12:0/0:0) + Anteisopentacosanoyl-CoA => PA(i-12:0/a-25:0) + Coenzyme A; catalysed by 1-Acyl-sn-glycerol-3-phosphate acyltransferase epsilon (AGPAT5)
4. Cytidine triphosphate + PA(i-12:0/a-25:0) => Pyrophosphate + CDP-DG(i-12:0/a-25:0); catalysed by Phosphatidate cytidylyltransferase 2 (CDS2)
5. CDP-DG(i-12:0/a-25:0) + Glycerol 3-phosphate => PGP(i-12:0/a-25:0) + Cytidine monophosphate; catalysed by CDP-diacylglycerol--glycerol-3-phosphate 3-phosphatidyltransferase, mitochondrial (PGS1)

Proteins
Glycerol-3-phosphate dehydrogenase [NAD(+)], cytoplasmic (GPD1, P21695); 1-Acyl-sn-glycerol-3-phosphate acyltransferase epsilon (AGPAT5, Q9NUQ2); Phosphatidate cytidylyltransferase 2 (CDS2, O95674); CDP-diacylglycerol--glycerol-3-phosphate 3-phosphatidyltransferase, mitochondrial (PGS1, Q32NB8); Phosphatidylglycerophosphatase and protein-tyrosine phosphatase 1 (PTPMT1, Q8WUK0); Cardiolipin synthase (CRLS1, Q9UJA2); Glycerol-3-phosphate acyltransferase

Genes in the diagram
GPAM

Metabolites
Anteisopentacosanoyl-CoA; CDP-DG(a-15:0/a-17:0); CDP-DG(i-12:0/a-25:0); Coenzyme A; Cytidine monophosphate; Cytidine triphosphate; Dihydroxyacetone phosphate; Glycerol 3-phosphate; Hydrogen Ion; Isododecanoyl-CoA; LysoPA(i-12:0/0:0); NAD; NADH; PA(i-12:0/a-25:0); PG(16:0/16:0); PGP(i-12:0/a-25:0); Phosphate; Pyrophosphate; Water

References
PMID 16678169, PMID 21173190, PMID 22409430, PMID 16460752, PMID 24549054, PMID 7772607, PMID 14702039, PMID 17974005